Nitrogen metabolism in Prevotella intermedia
Subsystem of 28131.19 (emmamglass/ProbioticsAndWomensHealth), a genome-scale metabolic model of Prevotella intermedia. It holds 4 reactions and 10 genes.
The model file names no subsystems; reactions are grouped by the subsystem or pathway that their identifiers have in BiGG, VMH, KEGG or MetaCyc, so a group may be only a fragment of its pathway.
The model names genes by KEGG entries, such as pit:PIN17_A1457. These are probably homologs, not this organism's own genes.

1. ammonia:ferricytochrome-c oxidoreductase, EC 1.7.2.2
   2 H2O + NH3 + 6 Cytochrome c3+ <=> Nitrite + 7 H+ + 6 Cytochrome c2+  (cytosol)
   Genes: pit:PIN17_A1457 or pit:PIN17_A1458 or adp:NCTC12871_01190

2. Hydroxylamine Reductase (Nadh), EC 1.7.1.10, 1.7.99.1
   Hydroxylamine + NADH + 2 H+ => H2O + NAD + NH3  (cytosol)
   Genes: pit:PIN17_A1463 or mew:MSWAN_2151

3. reduced ferredoxin:dinitrogen oxidoreductase (ATP-hydrolysing), EC 1.18.6.1
   N2 + 16 H2O + 16 ATP + 8 Reducedferredoxin <=> 16 ADP + 16 Phosphate + 2 NH3 + 6 H+ + 8 Oxidizedferredoxin + H2  (cytosol)
   Genes: cki:Calkr_1798

4. ATP:carbamate phosphotransferase, EC 2.7.2.2
   Carbamate + ATP <=> ADP + Carbamoylphosphate  (cytosol)
   Genes: pit:PIN17_A1328 or pmz:HMPREF0659_A5893 or pit:PIN17_A1327 or haxi:HAALTHF_04080n

Genes: pit:PIN17_A1457, pit:PIN17_A1458, adp:NCTC12871_01190, pit:PIN17_A1463, mew:MSWAN_2151, cki:Calkr_1798, pit:PIN17_A1328, pmz:HMPREF0659_A5893, pit:PIN17_A1327, haxi:HAALTHF_04080n